Pathway: 2-Oxocarboxylic acid metabolism - Pseudofrankia inefficax
KEGG pathway fri01210
Organism: Pseudofrankia inefficax (Prokaryotes > Bacteria > Actinomycetota > Pseudofrankia)
Projected from a reference pathway through KEGG orthologs, so not all of it need apply to this organism.
Class: Pathway map

Valine/isoleucine biosynthesis, pyruvate => valine / 2-oxobutanoate => isoleucine (module M00019, complete in this genome):
Step 1: Pyruvate => (S)-2-Acetolactate. (S)-2-Acetolactate + CO2 <=> 2 Pyruvate (R00226, EC 2.2.1.6). Catalysed by acetolactate synthase I/II/III large subunit: FraEuI1c_1019, FraEuI1c_3822, FraEuI1c_4422, FraEuI1c_5548; acetolactate synthase I/III small subunit: FraEuI1c_1018.
Step 2: (S)-2-Acetolactate <=> 3-Hydroxy-3-methyl-2-oxobutanoic acid (R05071, EC 1.1.1.86). Catalysed by ketol-acid reductoisomerase: FraEuI1c_1017.
Step 3: 3-Hydroxy-3-methyl-2-oxobutanoic acid => (R)-2,3-Dihydroxy-3-methylbutanoate. (R)-2,3-Dihydroxy-3-methylbutanoate + NADP+ <=> 3-Hydroxy-3-methyl-2-oxobutanoic acid + NADPH + H+ (R04440, EC 1.1.1.86). Catalysed by ketol-acid reductoisomerase: FraEuI1c_1017.
- Alternative to steps 2-3: (S)-2-Acetolactate => (R)-2,3-Dihydroxy-3-methylbutanoate. (R)-2,3-Dihydroxy-3-methylbutanoate + NADP+ <=> (S)-2-Acetolactate + NADPH + H+ (R04439, EC 1.1.1.86). Catalysed by ketol-acid reductoisomerase: FraEuI1c_1017.
Step 4: (R)-2,3-Dihydroxy-3-methylbutanoate => 3-Methyl-2-oxobutanoic acid. (R)-2,3-Dihydroxy-3-methylbutanoate <=> 3-Methyl-2-oxobutanoic acid + H2O (R04441, EC 4.2.1.9). Catalysed by dihydroxy-acid dehydratase: FraEuI1c_7156.
Step 5: 3-Methyl-2-oxobutanoic acid <=> L-Valine. L-Valine + 2-Oxoglutarate <=> 3-Methyl-2-oxobutanoic acid + L-Glutamate (R01214, EC 2.6.1.42). Catalysed by branched-chain amino acid aminotransferase: FraEuI1c_1024.
Step 6: New starting compound: 2-Oxobutanoate => (S)-2-Aceto-2-hydroxybutanoate. Pyruvate + 2-Oxobutanoate <=> (S)-2-Aceto-2-hydroxybutanoate + CO2 (R08648, EC 2.2.1.6). Catalysed by acetolactate synthase I/II/III large subunit: FraEuI1c_1019, FraEuI1c_3822, FraEuI1c_4422, FraEuI1c_5548; acetolactate synthase I/III small subunit: FraEuI1c_1018.
Step 7: (S)-2-Aceto-2-hydroxybutanoate <=> (R)-3-Hydroxy-3-methyl-2-oxopentanoate (R05069, EC 1.1.1.86). Catalysed by ketol-acid reductoisomerase: FraEuI1c_1017.
Step 8: (R)-3-Hydroxy-3-methyl-2-oxopentanoate => (R)-2,3-Dihydroxy-3-methylpentanoate. (R)-2,3-Dihydroxy-3-methylpentanoate + NADP+ <=> (R)-3-Hydroxy-3-methyl-2-oxopentanoate + NADPH + H+ (R05068, EC 1.1.1.86). Catalysed by ketol-acid reductoisomerase: FraEuI1c_1017.
Step 9: (R)-2,3-Dihydroxy-3-methylpentanoate => (S)-3-Methyl-2-oxopentanoic acid. (R)-2,3-Dihydroxy-3-methylpentanoate <=> (S)-3-Methyl-2-oxopentanoic acid + H2O (R05070, EC 4.2.1.9). Catalysed by dihydroxy-acid dehydratase: FraEuI1c_7156.
Step 10: (S)-3-Methyl-2-oxopentanoic acid <=> L-Isoleucine. L-Isoleucine + 2-Oxoglutarate <=> (S)-3-Methyl-2-oxopentanoic acid + L-Glutamate (R02199, EC 2.6.1.42). Catalysed by branched-chain amino acid aminotransferase: FraEuI1c_1024.

Citrate cycle, first carbon oxidation, oxaloacetate => 2-oxoglutarate (module M00010, complete in this genome):
Step 1: Oxaloacetate + Acetyl-CoA => Citrate. Citrate + CoA <=> Acetyl-CoA + H2O + Oxaloacetate (R00351, EC 2.3.3.1). Catalysed by citrate synthase: FraEuI1c_2897, FraEuI1c_3017, FraEuI1c_3018, FraEuI1c_7093, FraEuI1c_7095.
Step 2: Citrate => Isocitrate. Citrate <=> cis-Aconitate + H2O (R01325, EC 4.2.1.3). Catalysed by aconitate hydratase: FraEuI1c_2259. Then: Isocitrate <=> cis-Aconitate + H2O (R01900, EC 4.2.1.3). Catalysed by aconitate hydratase: FraEuI1c_2259. Alternatively: Citrate <=> Isocitrate (R01324, EC 4.2.1.3). Catalysed by aconitate hydratase: FraEuI1c_2259.
Step 3: Isocitrate => 2-Oxoglutarate. Isocitrate + NADP+ <=> Oxalosuccinate + NADPH + H+ (R01899, EC 1.1.1.42). Catalysed by isocitrate dehydrogenase: FraEuI1c_6152. Then: Oxalosuccinate <=> 2-Oxoglutarate + CO2 (R00268, EC 1.1.1.42). Catalysed by isocitrate dehydrogenase: FraEuI1c_6152. Alternatively: Isocitrate + NADP+ <=> 2-Oxoglutarate + CO2 + NADPH + H+ (R00267, EC 1.1.1.42). Catalysed by isocitrate dehydrogenase: FraEuI1c_6152.

Ornithine biosynthesis, glutamate => ornithine (module M00028, complete in this genome):
Step 1: L-Glutamate => N-Acetyl-L-glutamate. Acetyl-CoA + L-Glutamate <=> CoA + N-Acetyl-L-glutamate (R00259, EC 2.3.1.1). Catalysed by glutamate N-acetyltransferase / amino-acid N-acetyltransferase: FraEuI1c_1713.
Step 2: N-Acetyl-L-glutamate => N-Acetyl-L-glutamate 5-phosphate. ATP + N-Acetyl-L-glutamate <=> ADP + N-Acetyl-L-glutamate 5-phosphate (R02649, EC 2.7.2.8). Catalysed by acetylglutamate kinase: FraEuI1c_1714.
Step 3: N-Acetyl-L-glutamate 5-phosphate => N-Acetyl-L-glutamate 5-semialdehyde. N-Acetyl-L-glutamate 5-semialdehyde + Orthophosphate + NADP+ <=> N-Acetyl-L-glutamate 5-phosphate + NADPH + H+ (R03443, EC 1.2.1.38). Catalysed by N-acetyl-gamma-glutamyl-phosphate reductase: FraEuI1c_1712.
Step 4: N-Acetyl-L-glutamate 5-semialdehyde => N-Acetylornithine. N-Acetylornithine + 2-Oxoglutarate <=> N-Acetyl-L-glutamate 5-semialdehyde + L-Glutamate (R02283, EC 2.6.1.11). Catalysed by acetylornithine/N-succinyldiaminopimelate aminotransferase: FraEuI1c_1715.
Step 5: N-Acetylornithine => L-Ornithine. N-Acetylornithine + L-Glutamate <=> L-Ornithine + N-Acetyl-L-glutamate (R02282, EC 2.3.1.35). Catalysed by glutamate N-acetyltransferase / amino-acid N-acetyltransferase: FraEuI1c_1713.

Leucine biosynthesis, 2-oxoisovalerate => 2-oxoisocaproate (module M00432, complete in this genome):
Step 1: 3-Methyl-2-oxobutanoic acid + Acetyl-CoA => alpha-Isopropylmalate. alpha-Isopropylmalate + CoA <=> Acetyl-CoA + 3-Methyl-2-oxobutanoic acid + H2O (R01213, EC 2.3.3.13). Catalysed by 2-isopropylmalate synthase: FraEuI1c_1020, FraEuI1c_1027.
Step 2: alpha-Isopropylmalate => (2R,3S)-3-Isopropylmalate. alpha-Isopropylmalate <=> 2-Isopropylmaleate + H2O (R03968, EC 4.2.1.33). Catalysed by 3-isopropylmalate/(R)-2-methylmalate dehydratase large subunit: FraEuI1c_1036; 3-isopropylmalate/(R)-2-methylmalate dehydratase small subunit: FraEuI1c_1037. Then: (2R,3S)-3-Isopropylmalate <=> 2-Isopropylmaleate + H2O (R04001, EC 4.2.1.33). Catalysed by 3-isopropylmalate/(R)-2-methylmalate dehydratase large subunit: FraEuI1c_1036; 3-isopropylmalate/(R)-2-methylmalate dehydratase small subunit: FraEuI1c_1037.
Step 3: (2R,3S)-3-Isopropylmalate => 4-Methyl-2-oxopentanoate. (2R,3S)-3-Isopropylmalate + NAD+ <=> (2S)-2-Isopropyl-3-oxosuccinate + NADH + H+ (R04426, EC 1.1.1.85). Catalysed by 3-isopropylmalate dehydrogenase: FraEuI1c_1023. Then: 4-Methyl-2-oxopentanoate + CO2 <=> (2S)-2-Isopropyl-3-oxosuccinate (R01652). Non-enzymatic.

Isoleucine biosynthesis, pyruvate => 2-oxobutanoate (module M00535, partly present):
Step 1: Pyruvate => (R)-2-Methylmalate. Reaction R07399. No gene is listed for this step.
Step 2: (R)-2-Methylmalate => 2-Methylmaleate. (R)-2-Methylmalate <=> 2-Methylmaleate + H2O (R03896, EC 4.2.1.35). Catalysed by 3-isopropylmalate/(R)-2-methylmalate dehydratase large subunit: FraEuI1c_1036; 3-isopropylmalate/(R)-2-methylmalate dehydratase small subunit: FraEuI1c_1037.
Step 3: 2-Methylmaleate => D-erythro-3-Methylmalate. 2-Methylmaleate + H2O <=> D-erythro-3-Methylmalate (R03898, EC 4.2.1.35). Catalysed by 3-isopropylmalate/(R)-2-methylmalate dehydratase large subunit: FraEuI1c_1036; 3-isopropylmalate/(R)-2-methylmalate dehydratase small subunit: FraEuI1c_1037.
Step 4: D-erythro-3-Methylmalate => 2-Oxobutanoate. 2-Oxobutanoate + CO2 + NADH + H+ <=> D-erythro-3-Methylmalate + NAD+ (R00994, EC 1.1.1.85). Catalysed by 3-isopropylmalate dehydrogenase: FraEuI1c_1023.

Further reactions:
- L-Aspartate => 4-Phospho-L-aspartate. ATP + L-Aspartate <=> ADP + 4-Phospho-L-aspartate (R00480, EC 2.7.2.4). Catalysed by aspartate kinase: FraEuI1c_6876.
- 4-Phospho-L-aspartate => L-Aspartate 4-semialdehyde. L-Aspartate 4-semialdehyde + Orthophosphate + NADP+ <=> 4-Phospho-L-aspartate + NADPH + H+ (R02291, EC 1.2.1.11). Catalysed by aspartate-semialdehyde dehydrogenase: FraEuI1c_6877.
- 2-Oxoglutarate <=> L-Glutamate. L-Alanine + 2-Oxoglutarate <=> Pyruvate + L-Glutamate (R00258, EC 2.6.1.2). Catalysed by alanine-synthesizing transaminase: FraEuI1c_7119.
- Links 2-Oxoglutarate + L-Phenylalanine and L-Glutamate + Phenylpyruvate. L-Phenylalanine + 2-Oxoglutarate <=> Phenylpyruvate + L-Glutamate (R00694, EC 2.6.1.1). Catalysed by aspartate aminotransferase: FraEuI1c_6242.
- Links 2-Oxoglutarate + L-Tyrosine and L-Glutamate + 3-(4-Hydroxyphenyl)pyruvate. L-Tyrosine + 2-Oxoglutarate <=> 3-(4-Hydroxyphenyl)pyruvate + L-Glutamate (R00734, EC 2.6.1.1). Catalysed by aspartate aminotransferase: FraEuI1c_6242.
- 2-Oxoglutarate => Succinyl-CoA. 2 Reduced ferredoxin + Succinyl-CoA + CO2 + 2 H+ <=> 2 Oxidized ferredoxin + 2-Oxoglutarate + CoA (R01197, EC 1.2.7.11, 1.2.7.3). Catalysed by 2-oxoglutarate/2-oxoacid ferredoxin oxidoreductase subunit alpha: FraEuI1c_6256; 2-oxoglutarate/2-oxoacid ferredoxin oxidoreductase subunit beta: FraEuI1c_6257.
- 2-Oxoglutarate => Succinyl-CoA. 2-Oxoglutarate + CoA + NAD+ <=> Succinyl-CoA + CO2 + NADH + H+ (R08549, EC 1.2.1.105). Catalysed by dihydrolipoyl dehydrogenase: FraEuI1c_1769; multifunctional 2-oxoglutarate metabolism enzyme: FraEuI1c_0822.
- 2-Oxoadipate => Glutaryl-CoA. 2-Oxoadipate + CoA + NAD+ <=> Glutaryl-CoA + CO2 + NADH + H+ (R01933, EC 1.2.1.-). Catalysed by dihydrolipoyl dehydrogenase: FraEuI1c_1769.
- 2-Oxoadipate <=> L-2-Aminoadipate. L-2-Aminoadipate + 2-Oxoglutarate <=> 2-Oxoadipate + L-Glutamate (R01939, EC 2.6.1.39). Catalysed by 2-aminoadipate transaminase: FraEuI1c_4690.
- Pyruvate => Acetyl-CoA. Pyruvate + CoA + NAD+ <=> Acetyl-CoA + CO2 + NADH + H+ (R00209, EC 1.2.1.104). Catalysed by pyruvate dehydrogenase E1 component: FraEuI1c_1846, FraEuI1c_4813, FraEuI1c_5703; dihydrolipoyl dehydrogenase: FraEuI1c_1769; pyruvate dehydrogenase E2 component (dihydrolipoyllysine-residue acetyltransferase): FraEuI1c_1768.
- Pyruvate => Acetyl-CoA. 2 Reduced ferredoxin + Acetyl-CoA + CO2 + 2 H+ <=> 2 Oxidized ferredoxin + Pyruvate + CoA (R01196, EC 1.2.7.11). Catalysed by 2-oxoglutarate/2-oxoacid ferredoxin oxidoreductase subunit alpha: FraEuI1c_6256; 2-oxoglutarate/2-oxoacid ferredoxin oxidoreductase subunit beta: FraEuI1c_6257.
- 3-Methyl-2-oxobutanoic acid => 2-Methylpropanoyl-CoA. 3-Methyl-2-oxobutanoic acid + CoA + NAD+ <=> 2-Methylpropanoyl-CoA + CO2 + NADH + H+ (R01210, EC 1.2.1.25). Catalysed by 2-oxoisovalerate dehydrogenase E1 component subunit alpha: FraEuI1c_2721, FraEuI1c_7123; 2-oxoisovalerate dehydrogenase E1 component subunit beta: FraEuI1c_2722, FraEuI1c_7124; dihydrolipoyl dehydrogenase: FraEuI1c_1769; 2-oxoisovalerate dehydrogenase E2 component (dihydrolipoyl transacylase): FraEuI1c_2723, FraEuI1c_7125; 2-oxoisovalerate dehydrogenase E1 component: FraEuI1c_5335.
- 2-Oxobutanoate <=> (S)-2-Aminobutanoate. (S)-2-Aminobutanoate + 2-Oxoglutarate <=> 2-Oxobutanoate + L-Glutamate (R10991, EC 2.6.1.42). Catalysed by branched-chain amino acid aminotransferase: FraEuI1c_1024.
- (S)-3-Methyl-2-oxopentanoic acid => (S)-2-Methylbutanoyl-CoA. (S)-3-Methyl-2-oxopentanoic acid + CoA + NAD+ <=> (S)-2-Methylbutanoyl-CoA + CO2 + NADH + H+ (R03171, EC 1.2.1.25). Catalysed by 2-oxoisovalerate dehydrogenase E1 component subunit alpha: FraEuI1c_2721, FraEuI1c_7123; 2-oxoisovalerate dehydrogenase E1 component subunit beta: FraEuI1c_2722, FraEuI1c_7124; dihydrolipoyl dehydrogenase: FraEuI1c_1769; 2-oxoisovalerate dehydrogenase E2 component (dihydrolipoyl transacylase): FraEuI1c_2723, FraEuI1c_7125; 2-oxoisovalerate dehydrogenase E1 component: FraEuI1c_5335.
- Oxaloacetate <=> L-Aspartate. L-Aspartate + 2-Oxoglutarate <=> Oxaloacetate + L-Glutamate (R00355, EC 2.6.1.1). Catalysed by aspartate aminotransferase: FraEuI1c_6242.
- alpha-Isopropylmalate => (2R,3S)-3-Isopropylmalate. (2R,3S)-3-Isopropylmalate <=> alpha-Isopropylmalate (R10170, EC 4.2.1.33). Catalysed by 3-isopropylmalate/(R)-2-methylmalate dehydratase large subunit: FraEuI1c_1036; 3-isopropylmalate/(R)-2-methylmalate dehydratase small subunit: FraEuI1c_1037.
- (2R,3S)-3-Isopropylmalate => 4-Methyl-2-oxopentanoate. (2R,3S)-3-Isopropylmalate + NAD+ <=> 4-Methyl-2-oxopentanoate + CO2 + NADH + H+ (R10052, EC 1.1.1.85). Catalysed by 3-isopropylmalate dehydrogenase: FraEuI1c_1023.
- 4-Methyl-2-oxopentanoate <=> L-Leucine. L-Leucine + 2-Oxoglutarate <=> 4-Methyl-2-oxopentanoate + L-Glutamate (R01090, EC 2.6.1.42). Catalysed by branched-chain amino acid aminotransferase: FraEuI1c_1024.
- 4-Methyl-2-oxopentanoate => 3-Methylbutanoyl-CoA. 4-Methyl-2-oxopentanoate + CoA + NAD+ <=> 3-Methylbutanoyl-CoA + CO2 + NADH + H+ (R01651, EC 1.2.1.25). Catalysed by 2-oxoisovalerate dehydrogenase E1 component subunit alpha: FraEuI1c_2721, FraEuI1c_7123; 2-oxoisovalerate dehydrogenase E1 component subunit beta: FraEuI1c_2722, FraEuI1c_7124; dihydrolipoyl dehydrogenase: FraEuI1c_1769; 2-oxoisovalerate dehydrogenase E2 component (dihydrolipoyl transacylase): FraEuI1c_2723, FraEuI1c_7125; 2-oxoisovalerate dehydrogenase E1 component: FraEuI1c_5335.
- L-Alanine <=> Pyruvate. L-Alanine + Glyoxylate <=> Pyruvate + Glycine (R00369, EC 2.6.1.-). Catalysed by 2-aminoadipate transaminase: FraEuI1c_4690.
- 2-(2'-Methylthio)ethylmalic acid <=> 3-(2'-Methylthio)ethylmalic acid (R08620, EC 4.2.1.170). Catalysed by 3-isopropylmalate/(R)-2-methylmalate dehydratase large subunit: FraEuI1c_1036.
- Links 2-Oxo-5-methylthiopentanoic acid and Homomethionine. 2-Oxo-5-methylthiopentanoic acid + L-Amino acid <=> Homomethionine + 2-Oxo acid (R08622, EC 2.6.1.-). Catalysed by branched-chain amino acid aminotransferase: FraEuI1c_1024.
- 2-(3'-Methylthio)propylmalic acid <=> 3-(3'-Methylthio)propylmalic acid (R08624, EC 4.2.1.170). Catalysed by 3-isopropylmalate/(R)-2-methylmalate dehydratase large subunit: FraEuI1c_1036.
- Links 2-Oxo-6-methylthiohexanoic acid and Dihomomethionine. 2-Oxo-6-methylthiohexanoic acid + L-Amino acid <=> Dihomomethionine + 2-Oxo acid (R08626, EC 2.6.1.-). Catalysed by branched-chain amino acid aminotransferase: FraEuI1c_1024.
- 2-(4'-Methylthio)butylmalic acid <=> 3-(4'-Methylthio)butylmalic acid (R08628, EC 4.2.1.170). Catalysed by 3-isopropylmalate/(R)-2-methylmalate dehydratase large subunit: FraEuI1c_1036.
- 2-(5'-Methylthio)pentylmalic acid <=> 3-(5'-Methylthio)pentylmalic acid (R08634, EC 4.2.1.170). Catalysed by 3-isopropylmalate/(R)-2-methylmalate dehydratase large subunit: FraEuI1c_1036.
- 2-(6'-Methylthio)hexylmalic acid <=> 3-(6'-Methylthio)hexylmalic acid (R08641, EC 4.2.1.170). Catalysed by 3-isopropylmalate/(R)-2-methylmalate dehydratase large subunit: FraEuI1c_1036.
- 2-(7'-Methylthio)heptylmalic acid <=> 3-(7'-Methylthio)heptylmalic acid (R08645, EC 4.2.1.170). Catalysed by 3-isopropylmalate/(R)-2-methylmalate dehydratase large subunit: FraEuI1c_1036.

Modules complete in this genome:
- Valine/isoleucine biosynthesis, pyruvate => valine / 2-oxobutanoate => isoleucine (M00019)
- Ornithine biosynthesis, glutamate => ornithine (M00028)
- Citrate cycle, first carbon oxidation, oxaloacetate => 2-oxoglutarate (M00010)
- Citrate cycle, second carbon oxidation, 2-oxoglutarate => oxaloacetate (M00011)
- Leucine biosynthesis, 2-oxoisovalerate => 2-oxoisocaproate (M00432)
- Pyruvate oxidation, pyruvate => acetyl-CoA (M00307)
